Cardiolipin Biosynthesis CL(i-16:0/i-16:0/i-16:0/18:0) (PW546456)

Organism: Mus musculus
Category: Metabolic
Propagated by homology from PW467366

Description:
Cardiolipin (CL) is an important component of the inner mitochondrial membrane where it constitutes about 20% of the total lipid composition. It is essential for the optimal function of numerous enzymes that are involved in mitochondrial energy metabolism (Wikipedia). Cardiolipin biosynthesis occurs mainly in the mitochondria, but there also exists an alternative synthesis route for CDP-diacylglycerol that takes place in the endoplasmic reticulum. This second route may supplement this pathway. All membrane-localized enzymes are coloured dark green in the image. First, dihydroxyacetone phosphate (or glycerone phosphate) from glycolysis is used by the cytosolic enzyme glycerol-3-phosphate dehydrogenase [NAD(+)] to synthesize sn-glycerol 3-phosphate. Second, the mitochondrial outer membrane enzyme glycerol-3-phosphate acyltransferase esterifies an acyl-group to the sn-1 position of sn-glycerol 3-phosphate to form 1-acyl-sn-glycerol 3-phosphate (lysophosphatidic acid or LPA). Third, the enzyme 1-acyl-sn-glycerol-3-phosphate acyltransferase converts LPA into phosphatidic acid (PA or 1,2-diacyl-sn-glycerol 3-phosphate) by esterifying an acyl-group to the sn-2 position of the glycerol backbone. PA is then transferred to the inner mitochondrial membrane to continue cardiolipin synthesis. Fourth, magnesium-dependent phosphatidate cytidylyltransferase catalyzes the conversion of PA into CDP-diacylglycerol. Fifth, CDP-diacylglycerol--glycerol-3-phosphate 3-phosphatidyltransferase synthesizes phosphatidylglycerophosphate (PGP). Sixth, phosphatidylglycerophosphatase and protein-tyrosine phosphatase dephosphorylates PGP to form phosphatidylglycerol (PG). Last, cardiolipin synthase catalyzes the synthesis of cardiolipin by transferring a phosphatidyl group from a second CDP-diacylglycerol to PG. It requires a divalent metal cation cofactor.

Proteins:
Glycerol-3-phosphate dehydrogenase [NAD(+)], cytoplasmic (Gpd1, P13707); Glycerol-3-phosphate dehydrogenase [NAD(+)], cytoplasmic (Gpd1, Q5DTS5); 1-Acyl-sn-glycerol-3-phosphate acyltransferase epsilon (Agpat5, Q9D1E8); 1-acyl-sn-glycerol-3-phosphate acyltransferase epsilon (Agpat5, Q8CGN6); Phosphatidate cytidylyltransferase 2 (Cds2, Q99L43); Phosphatidate cytidylyltransferase 2 (Cds2, Q6NSU1); CDP-diacylglycerol--glycerol-3-phosphate 3-phosphatidyltransferase, mitochondrial (Pgs1, Q8BHF7); CDP-diacylglycerol--glycerol-3-phosphate 3-phosphatidyltransferase, mitochondrial (Pgs1, Q8R4R7); Phosphatidylglycerophosphatase and protein-tyrosine phosphatase 1 (Ptpmt1, Q66GT5); Phosphatidylglycerophosphatase and protein-tyrosine phosphatase 1 (Ptpmt1, Q9D622); Glycerol-3-phosphate acyltransferase; Cardiolipin synthase

Genes in the diagram:
Gpam, Crls1

Metabolites:
CDP-DG(i-16:0/i-16:0); Coenzyme A; Cytidine monophosphate; Cytidine triphosphate; Dihydroxyacetone phosphate; Glycerol 3-phosphate; Hydrogen Ion; Isohexadecanoyl-CoA; NAD; NADH; PG(16:0/16:0); Phosphate; Pyrophosphate; Water

Reactions among these elements:
1. Dihydroxyacetone phosphate + NADH => Glycerol 3-phosphate + NAD; enzyme: Glycerol-3-phosphate dehydrogenase [NAD(+)], cytoplasmic (Gpd1)